679197.3 (emmamglass/ProbioticsAndWomensHealth): Vitamin B6 metabolism
Organism: Segniliparus rugosus ATCC BAA-974
10 reactions and 7 genes.
The model file names no subsystems; reactions are grouped by the subsystem or pathway that their identifiers have in BiGG, VMH, KEGG or MetaCyc, so a group may be only a fragment of its pathway.
The model names genes by KEGG entries, such as srt:Srot_0180. These are probably homologs, not this organism's own genes.

- 4-(Phosphonooxy)-threonine + 2-Oxoglutarate <-> 2-Oxo-3-hydroxy-4-phosphobutanoate + L-Glutamate in the cytosol. O-Phospho-4-hydroxy-L-threonine:2-oxoglutarate aminotransferase (EC 2.6.1.52), encoded by srt:Srot_0180.
- Pyridoxol + O2 -> Pyridoxal + H2O2 in the cytosol. Pyridoxine:oxygen oxidoreductase (deaminating) (EC 1.1.3.12, 1.4.3.5), encoded by srt:Srot_0181 or mrm:A7982_12692.
- ATP + Pyridoxal <-> ADP + Pyridoxal phosphate + H+ in the cytosol. Rxnbwi-11.D (EC 2.7.1.35), encoded by rsk:RSKD131_0231.
- NADP + Pyridoxol <-> NADPH + H+ + Pyridoxal in the cytosol. PYRIDOXINE-4-DEHYDROGENASE-RXN (EC 1.1.1.65), encoded by rru:Rru_A1059 or rpc:RPC_0451.
- PM + H2O + O2 -> NH3 + H2O2 + Pyridoxal in the cytosol. Pyridoxamine:oxygen oxidoreductase (deaminating) (EC 1.4.3.5), encoded by srt:Srot_0181 or mrm:A7982_12692.
- ATP + Pyridoxol <-> ADP + H+ + Pyridoxine phosphate in the cytosol. 2.7.1.35 (Plastidal) (EC 2.7.1.-), encoded by rsk:RSKD131_0231.
- Pyridoxine phosphate + O2 -> Pyridoxal phosphate + H2O2 in the cytosol. 1.4.3.5 (Plastidal), encoded by srt:Srot_0181 or mrm:A7982_12692.
- ATP + PM <-> ADP + H+ + Pyridoxamine phosphate in the cytosol. 2.7.1.35 (Plastidal), encoded by rsk:RSKD131_0231.
- Pyridoxamine phosphate + H2O + O2 -> NH3 + Pyridoxal phosphate + H2O2 in the cytosol. 1.4.3.5 (Plastidal), encoded by srt:Srot_0181 or mrm:A7982_12692.
- H2O + 4-(Phosphonooxy)-threonine -> 4-Hydroxy-L-threonine + Phosphate in the cytosol. O-Phospho-4-hydroxy-L-threonine phospho-lyase (adding water) (EC 4.2.3.1), encoded by srt:Srot_0683.